# Carbapenem biosynthesis - Mycobacterium tuberculosis variant bovis BCG Tokyo 172
KEGG pathway mbt00332
Organism: Mycobacterium tuberculosis variant bovis BCG Tokyo 172 (Prokaryotes > Bacteria > Actinomycetota > Mycobacterium)
Genes are placed on KEGG's reference pathway by orthology. The organism may not use every step.
Class: Metabolism > Biosynthesis of other secondary metabolites

Carbapenems are broad-spectrum beta-lactam antibiotics, which are often considered as the antibiotics of last resort. A naturally occurring carbapenem, thienamycin, was first discovered in Streptomyces cattleya. This diagram shows how a simple carbapenem, carbapenem-3-carboxylate, is synthesized from malonyl-CoA and pyrroline-5-carboxylate. For structurally complex carbapenems, such as thienamycin, olivanic acid, epi-thienamycin and carbapenems of the OA-6129 group, uncertainty remains about the mechanism and timing for the inversion of the C-5 carbapenam bridgehead, the desaturation of the C-2/C-3 bond and the attachment of the C-2 and C-6 side chains.

## Reactions
  L-Glutamate => L-Glutamyl 5-phosphate. ATP + L-Glutamate <=> ADP + L-Glutamyl 5-phosphate (R00239, EC 2.7.2.11). Catalysed by glutamate 5-kinase: proB (JTY_2453).
  L-Glutamyl 5-phosphate => L-Glutamate 5-semialdehyde. L-Glutamate 5-semialdehyde + Orthophosphate + NADP+ <=> L-Glutamyl 5-phosphate + NADPH + H+ (R03313, EC 1.2.1.41). Catalysed by glutamate-5-semialdehyde dehydrogenase: proA (JTY_2438).
